One subsystem of AGORA2 Cutibacterium acnes SK182, a genome-scale metabolic model of Cutibacterium acnes SK182, version 2.01: 8 reactions and 5 genes.

1. beta-D-Galactosyl-1,4-beta-D-glucosylceramide galactohydrolase
   beta-D-Galactosyl-1,4-beta-D-glucosylceramide + H2O <=> D-Galactose + D-glucosyl-N-acylsphingosine  (cytosol)
   Genes: WP_002547988.1 or HMPREF9205_RS05930

2. beta-D-Galactosyl-1,4-beta-D-glucosylceramide galactohydrolase
   beta-D-Galactosyl-1,4-beta-D-glucosylceramide + H2O <=> beta D-Galactose + D-glucosyl-N-acylsphingosine  (cytosol)
   Genes: HMPREF9205_RS05930 or WP_002547988.1

3. Phosphatidate Phosphatase, EC 3.1.3.4
   ceramide 1-phosphate(2-) + H2O => N-acylsphingosine + phosphate  (cytosol)
   Genes: WP_032496928.1

4. Phosphatidate Phosphatase, EC 3.1.3.4
   H2O + sphingosine 1-phosphate(1-) => phosphate + sphingosine(1+)  (cytosol)
   Genes: WP_032496928.1

5. Sphingomyelin Phosphodiesterase, EC 3.1.4.12
   H2O + sphingomyelin betaine => choline phosphate(1-) + N-acylsphingosine + H+  (cytosol)
   Genes: HMPREF9205_RS05205

6. S-Adenosyl-L-Methionine:Phosphodimethylethanolamine N-Methyltransferase, EC 2.1.1.103
   Phosphodimethylethanolamine + S-Adenosyl-L-methionine <=> S-Adenosyl-L-homocysteine + choline phosphate(1-)  (cytosol)
   Genes: WP_002515085.1

7. S-Adenosyl-L-Methionine:Methylethanolamine Phosphate N-Methyltransferase, EC 2.1.1.103
   N-methylethanolaminium phosphate(1-) + S-Adenosyl-L-methionine <=> Phosphodimethylethanolamine + S-Adenosyl-L-homocysteine + 2 H+  (cytosol)
   Genes: WP_002515085.1

8. 3-Sn-Phosphatidate Phosphohydrolase Sphingolipid Metabolism, EC 3.1.3.4
   H2O + (2S,3R)-2-azaniumyl-3-hydroxyoctadecyl phosphate => phosphate + sphinganine(1+)  (cytosol)
   Genes: WP_032496928.1

Subsystem: Sphingolipid metabolism